bin60.mdl (vicru93/Community-scale-metabolic-modelling-in-AD), a genome-scale metabolic model of an organism or community that the file does not name: subsystems with one or two reactions
The model file names no subsystems; reactions are grouped by the subsystem or pathway that their identifiers have in BiGG, VMH, KEGG or MetaCyc, so a group may be only a fragment of its pathway.

Benzoate degradation
1. (S)-3-Hydroxybutanoyl-CoA:NADP+ oxidoreductase (rxn01452_c0), EC 1.1.1.157
   NADPH + H+ + Acetoacetyl-CoA → NADP + (S)-3-Hydroxybutyryl-CoA  (cytosol)
   Genes: bin60.fa_assembly.RAST.CDS.281

Amino Acid Metabolism
1. aminopeptidase (rxn12637_c0), EC 3.4.13.18
   H2O + gly-asp-L ⇌ Glycine + L-Aspartate  (cytosol)
   Genes: (bin60.fa_assembly.RAST.CDS.4067 and bin60.fa_assembly.RAST.CDS.3584 and bin60.fa_assembly.RAST.CDS.3584_mRNA and bin60.fa_assembly.RAST.CDS.3867_mRNA and bin60.fa_assembly.RAST.CDS.3867 and bin60.fa_assembly.RAST.CDS.4067_mRNA) or (bin60.fa_assembly.RAST.CDS.439 and bin60.fa_assembly.RAST.CDS.439_mRNA)
2. methionyl aminopeptidase (rxn12634_c0)
   H2O + gly-glu-L ⇌ L-Glutamate + Glycine  (cytosol)
   Genes: (bin60.fa_assembly.RAST.CDS.4067 and bin60.fa_assembly.RAST.CDS.3584 and bin60.fa_assembly.RAST.CDS.3584_mRNA and bin60.fa_assembly.RAST.CDS.3867_mRNA and bin60.fa_assembly.RAST.CDS.3867 and bin60.fa_assembly.RAST.CDS.4067_mRNA) or (bin60.fa_assembly.RAST.CDS.439 and bin60.fa_assembly.RAST.CDS.439_mRNA)

Pentose and glucuronate interconversions
1. UDP-glucose:NAD+ 6-oxidoreductase (rxn00211_c0), EC 1.1.1.22
   H2O + 2 NAD + UDP-glucose ⇌ 2 NADH + 3 H+ + UDPglucuronate  (cytosol)
   Genes: bin60.fa_assembly.RAST.CDS.4279 and bin60.fa_assembly.RAST.CDS.223 and bin60.fa_assembly.RAST.CDS.223_mRNA and bin60.fa_assembly.RAST.CDS.4279_mRNA
2. 2,5-dioxopentanoate:NADP+ 5-oxidoreductase (rxn00196_c0), EC 1.2.1.3, 1.2.1.26
   H2O + NADP + 2,5-Dioxopentanoate → NADPH + 2-Oxoglutarate + 2 H+  (cytosol)
   Genes: bin60.fa_assembly.RAST.CDS.2666

superpathway of (Kdo)2-lipid A biosynthesis
1. D-arabinose-5-phosphate aldose-ketose-isomerase (rxn01117_c0), EC 5.3.1.13
   D-Arabinose5-phosphate ⇌ D-Ribulose5-phosphate  (cytosol)
   Genes: bin60.fa_assembly.RAST.CDS.163_mRNA and bin60.fa_assembly.RAST.CDS.163

(aminomethyl)phosphonate degradation
1. diphosphate phosphohydrolase (rxn00001_c0), EC 3.6.1.1
   H2O + PPi → 2 Phosphate + H+  (cytosol)
   Genes: bin60.fa_assembly.RAST.CDS.93 and bin60.fa_assembly.RAST.CDS.93_mRNA

Cysteine Metabolism
1. O3-acetyl-L-serine:thiosulfate 2-amino-2-carboxyethyltransferase (reducing, L-cysteine-forming) (rxn05733_c0), EC 2.5.1.49, 2.5.1.47
   H2S2O3 + O-Acetyl-L-serine + trdrd → Acetate + H+ + Sulfite + L-Cysteine + trdox  (cytosol)
   Genes: bin60.fa_assembly.RAST.CDS.2482 and bin60.fa_assembly.RAST.CDS.2301_mRNA and bin60.fa_assembly.RAST.CDS.2482_mRNA and bin60.fa_assembly.RAST.CDS.2301
2. Adenosine 3',5'-bisphosphate 3'-phosphohydrolase (rxn00137_c0), EC 3.1.3.7
   H2O + Adenosine 3-5-bisphosphate → Phosphate + AMP  (cytosol)
   Genes: bin60.fa_assembly.RAST.CDS.2825 and bin60.fa_assembly.RAST.CDS.2825_mRNA

Taurine and hypotaurine metabolism
1. ATP:acetate phosphotransferase (rxn00225_c0), EC 2.7.2.15, 2.7.2.1
   ATP + Acetate ⇌ ADP + Acetylphosphate  (cytosol)
   Genes: bin60.fa_assembly.RAST.CDS.694_mRNA and bin60.fa_assembly.RAST.CDS.280 and bin60.fa_assembly.RAST.CDS.694 and bin60.fa_assembly.RAST.CDS.280_mRNA
2. acetyl-CoA:phosphate acetyltransferase (rxn00173_c0), EC 2.3.1.8
   Phosphate + Acetyl-CoA ⇌ CoA + Acetylphosphate  (cytosol)
   Genes: bin60.fa_assembly.RAST.CDS.417_mRNA and bin60.fa_assembly.RAST.CDS.417

Inositol phosphate metabolism
1. 1D-myo-Inositol 1-phosphate phosphohydrolase (rxn00881_c0), EC 3.1.3.25
   H2O + Inositol 1-phosphate → Phosphate + L-Inositol  (cytosol)
   Genes: bin60.fa_assembly.RAST.CDS.2222 and bin60.fa_assembly.RAST.CDS.2222_mRNA
2. 1D-myo-Inositol 4-phosphate phosphohydrolase (rxn00882_c0), EC 3.1.3.25
   H2O + Inositol 4-phosphate → Phosphate + L-Inositol  (cytosol)
   Genes: bin60.fa_assembly.RAST.CDS.2222 and bin60.fa_assembly.RAST.CDS.2222_mRNA

Selenoamino acid metabolism
1. ATP:L-selenomethione S-adenosyltransferase (rxn03264_c0), EC 2.5.1.6
   H2O + ATP + Selenomethionine → Phosphate + PPi + H+ + Se-Adenosylselenomethionine  (cytosol)
   Genes: bin60.fa_assembly.RAST.CDS.476 and bin60.fa_assembly.RAST.CDS.476_mRNA

Transport, periplasmatic
1. Transport of thymidine, extracellular (rxn05200_c0)
   H+ [extracellular space] + Thymidine [extracellular space] ⇌ H+ [cytosol] + Thymidine [cytosol]
   Genes: bin60.fa_assembly.RAST.CDS.363 and bin60.fa_assembly.RAST.CDS.363_mRNA
2. Uridine permease (rxn05199_c0)
   H+ [extracellular space] + Uridine [extracellular space] ⇌ H+ [cytosol] + Uridine [cytosol]
   Genes: bin60.fa_assembly.RAST.CDS.363 and bin60.fa_assembly.RAST.CDS.363_mRNA

poly(ribitol phosphate) wall teichoic acid biosynthesis I (B. subtilis)
1. UDP-N-acetyl-D-mannosamine:N-acetyl-beta-D-glucosaminyldiphosphoundecaprenol beta-1,4-N-acetylmannosaminyltransferase (rxn03852_c0), EC 2.4.1.187
   UDP-N-acetyl-D-mannosamine + Undecaprenyl diphospho N-acetyl-glucosamine ⇌ UDP + N-Acetyl-beta-D-mannosaminyl-1,4-N-acetyl-D- glucosaminyldiphosphoundecaprenol  (cytosol)
   Genes: bin60.fa_assembly.RAST.CDS.3398 and bin60.fa_assembly.RAST.CDS.3398_mRNA

Cyanoamino acid metabolism
1. (5-Glutamyl)-peptide:amino-acid 5-glutamyltransferase (rxn02791_c0), EC 2.3.2.2
   L-Glutamate + L-3-Cyanoalanine ⇌ H2O + gamma-Glutamyl-beta-cyanoalanine  (cytosol)
   Genes: bin60.fa_assembly.RAST.CDS.3425

L-lysine biosynthesis I
1. L-Aspartate-4-semialdehyde hydro-lyase (adding pyruvate and cyclizing) (rxn01644_c0), EC 4.2.1.52
   Pyruvate + L-Aspartate4-semialdehyde → 2 H2O + H+ + Dihydrodipicolinate  (cytosol)
   Genes: bin60.fa_assembly.RAST.CDS.2087 and bin60.fa_assembly.RAST.CDS.2087_mRNA

superpathway of phospholipid biosynthesis I (bacteria)
1. acyl-CoA:sn-glycerol-3-phosphate 1-O-acyltransferase (rxn10204_c0), EC 2.3.1.15
   Glycerol-3-phosphate + strcoa → CoA + 1-octadecanoyl-sn-glycerol 3-phosphate  (cytosol)
   Genes: bin60.fa_assembly.RAST.CDS.3797 and bin60.fa_assembly.RAST.CDS.3797_mRNA

Riboflavin metabolism
1. ATP:riboflavin 5'-phosphotransferase (rxn00392_c0), EC 2.7.1.26
   ATP + Riboflavin ⇌ ADP + FMN + H+  (cytosol)
   Genes: bin60.fa_assembly.RAST.CDS.2823
2. ATP:FMN adenylyltransferase (rxn00122_c0), EC 2.7.7.2
   ATP + FMN → PPi + FAD  (cytosol)
   Genes: bin60.fa_assembly.RAST.CDS.2823

Carbon fixation in photosynthetic organisms
1. Sedoheptulose 1,7-bisphosphate D-glyceraldehyde-3-phosphate-lyase (rxn01334_c0), EC 4.1.2.13, 4.1.2.-
   Sedoheptulose 1,7-bisphosphate ⇌ Glycerone-phosphate + D-Erythrose4-phosphate  (cytosol)
   Genes: bin60.fa_assembly.RAST.CDS.1534 and bin60.fa_assembly.RAST.CDS.1534_mRNA
2. D-Fructose 6-phosphate:D-glyceraldehyde-3-phosphate glycolaldehyde transferase (rxn00785_c0), EC 2.2.1.1
   D-fructose-6-phosphate + Glyceraldehyde3-phosphate ⇌ D-Xylulose5-phosphate + D-Erythrose4-phosphate  (cytosol)
   Genes: (bin60.fa_assembly.RAST.CDS.355_mRNA and bin60.fa_assembly.RAST.CDS.355) or (bin60.fa_assembly.RAST.CDS.1873_mRNA and bin60.fa_assembly.RAST.CDS.1873)

Peptidoglycan Metabolism
1. Undecaprenyl-diphospho-N-acetylmuramoyl-(N-acetylglucosamine)- (rxn03406_c0), EC 6.3.1.2
   ATP + NH3 + Undecaprenyl-diphospho-N-acetylmuramoyl-(N-acetylglucosamine)-L-alanyl-D-glutamyl-L-lysyl-D-alanyl-D-alanine → ADP + Phosphate + H+ + Undecaprenyl-diphospho-N-acetylmuramoyl-(N-acetylglucosamine)-L-alanyl-D-glutaminyl-L-lysyl-D-alanyl-D-alanine  (cytosol)
   Genes: bin60.fa_assembly.RAST.CDS.386_mRNA and bin60.fa_assembly.RAST.CDS.386

Aminobenzoate degradation
1. Acylamide aminohydrolase (rxn03869_c0), EC 3.5.1.4
   H2O + Benzamide → NH3 + Benzoate  (cytosol)
   Genes: bin60.fa_assembly.RAST.CDS.3465_mRNA and bin60.fa_assembly.RAST.CDS.119 and bin60.fa_assembly.RAST.CDS.119_mRNA and bin60.fa_assembly.RAST.CDS.3465
2. 4-Nitrophenyl phosphate phosphohydrolase (rxn02166_c0), EC 3.1.3.41, 3.1.3.1, 3.1.3.2
   H2O + 4-Nitrophenyl phosphate → Phosphate + PNP  (cytosol)
   Genes: bin60.fa_assembly.RAST.CDS.1340 and bin60.fa_assembly.RAST.CDS.1340_mRNA

Purine and Pyrimidine Biosynthesis
1. guanylate kinase (GMP:dATP) (rxn09562_c0)
   H+ + dATP + GMP ⇌ GDP + dADP  (cytosol)
   Genes: bin60.fa_assembly.RAST.CDS.1225_mRNA and bin60.fa_assembly.RAST.CDS.1225

Lipoic acid metabolism
1. ATP:lipoate adenylyltransferase (rxn07584_c0), EC 2.7.7.63
   ATP + Lipoate → PPi + Lipoyl-AMP  (cytosol)
   Genes: bin60.fa_assembly.RAST.CDS.955_mRNA and bin60.fa_assembly.RAST.CDS.955
2. ATP:lipoate adenylyltransferase (rxn15699_c0), EC 2.7.7.63
   ATP + (R)-Lipoic acid → PPi + Lipoyl-AMP  (cytosol)
   Genes: bin60.fa_assembly.RAST.CDS.955_mRNA and bin60.fa_assembly.RAST.CDS.955

superoxide radicals degradation
1. Superoxide:superoxide oxidoreductase (rxn00206_c0), EC 1.15.1.1
   O2 + H2O2 → 2 H+ + 2 O2-  (cytosol)
   Genes: bin60.fa_assembly.RAST.CDS.2339 and bin60.fa_assembly.RAST.CDS.2339_mRNA

Transport, Nuclear
1. Aspartate-H+ symport (rxn05217_c0)
   L-Aspartate [extracellular space] + H+ [extracellular space] ⇌ L-Aspartate [cytosol] + H+ [cytosol]
   Genes: bin60.fa_assembly.RAST.CDS.2533 and bin60.fa_assembly.RAST.CDS.2367

rubber biosynthesis
1. Farnesyl diphosphate:Isopentenyl diphosphate farnesyl cistransferase (rxn03843_c0), EC 2.5.1.-
   Isopentenyldiphosphate + Farnesyldiphosphate → PPi + H+ + trans,trans,cis-Geranylgeranyl diphosphate  (cytosol)
   Genes: bin60.fa_assembly.RAST.CDS.2925_mRNA and bin60.fa_assembly.RAST.CDS.2925

Lipid A-core biosynthesis (E. coli K-12)
1. heptosyltransferase II (LPS core synthesis) (rxn08711_c0), EC 2.-.-.-
   ADP-L-glycero-D-manno-heptose + heptosyl-kdo2-lipidA ⇌ ADP + heptosyl-heptosyl-kdo2-lipidA  (cytosol)
   Genes: (bin60.fa_assembly.RAST.CDS.1457_mRNA and bin60.fa_assembly.RAST.CDS.1457 and bin60.fa_assembly.RAST.CDS.1221_mRNA and bin60.fa_assembly.RAST.CDS.1221) or (bin60.fa_assembly.RAST.CDS.1457 and bin60.fa_assembly.RAST.CDS.1221)

heterolactic fermentation
1. rxn11040 (rxn11040_c0), EC 1.1.1.44, 1.1.1.343
   NAD + 6-Phospho-D-gluconate → NADH + CO2 + D-Ribulose5-phosphate  (cytosol)
   Genes: bin60.fa_assembly.RAST.CDS.1060_mRNA and bin60.fa_assembly.RAST.CDS.1060

Tyrosine metabolism
1. 4-fumarylacetoacetate fumarylhydrolase (rxn00993_c0), EC 3.7.1.2
   H+ + Fumarate + Acetoacetate ⇌ H2O + Fumarylacetoacetate  (cytosol)
   Genes: bin60.fa_assembly.RAST.CDS.2170_mRNA and bin60.fa_assembly.RAST.CDS.2170

D-Alanine metabolism
1. alanine racemase (rxn00283_c0), EC 5.1.1.1
   L-Alanine ⇌ D-Alanine  (cytosol)
   Genes: bin60.fa_assembly.RAST.CDS.2419 and bin60.fa_assembly.RAST.CDS.2419_mRNA
2. D-AlanineD-Alanine ligase (ADP-forming) (rxn00851_c0), EC 6.3.2.4
   ATP + 2 D-Alanine → ADP + Phosphate + H+ + Ala-Ala  (cytosol)
   Genes: bin60.fa_assembly.RAST.CDS.1380 and bin60.fa_assembly.RAST.CDS.1380_mRNA

Thiamine metabolism
1. ATP:thiamine diphosphotransferase (rxn00440_c0), EC 2.7.6.2
   ATP + Thiamin → AMP + TPP + H+  (cytosol)
   Genes: bin60.fa_assembly.RAST.CDS.2929 and bin60.fa_assembly.RAST.CDS.2929_mRNA
2. 1-Deoxy-D-xylulose-5-phosphate pyruvate-lyase (carboxylating) (rxn03909_c0), EC 2.2.1.7
   Pyruvate + H+ + Glyceraldehyde3-phosphate → CO2 + 1-deoxy-D-xylulose5-phosphate  (cytosol)
   Genes: bin60.fa_assembly.RAST.CDS.1756 and bin60.fa_assembly.RAST.CDS.1756_mRNA

superpathway of methylglyoxal degradation
1. D-lactate dehydrogenase (rxn08783_c0), EC 1.1.5.-, 1.1.-.-, 1.1.2.4
   D-Lactate + Ubiquinone-8 → Pyruvate + Ubiquinol-8  (cytosol)
   Genes: bin60.fa_assembly.RAST.CDS.1836_mRNA and bin60.fa_assembly.RAST.CDS.1836

Starch and sucrose metabolism
1. UDP-D-glucuronate carboxy-lyase (UDP-D-xylose-forming) (rxn01007_c0), EC 4.1.1.35
   H+ + UDPglucuronate → CO2 + UDP-xylose  (cytosol)
   Genes: bin60.fa_assembly.RAST.CDS.295 and bin60.fa_assembly.RAST.CDS.295_mRNA

C5-Branched dibasic acid metabolism
1. L-threo-3-Methylaspartate carboxy-aminomethylmutase (rxn00195_c0), EC 5.4.99.1
   L-threo-3-Methylaspartate ⇌ L-Glutamate  (cytosol)
   Genes: bin60.fa_assembly.RAST.CDS.2781 and bin60.fa_assembly.RAST.CDS.2783_mRNA and bin60.fa_assembly.RAST.CDS.2781_mRNA and bin60.fa_assembly.RAST.CDS.2783

Sulfur metabolism
1. adenosine 3',5'-bisphosphate,sulfite:oxidized-thioredoxin oxidoreductase (3'-phosphoadenosine-5'-phosphosulfate -forming) (rxn05239_c0), EC 1.8.4.8
   3-phosphoadenylylsulfate + trdrd → Adenosine 3-5-bisphosphate + H+ + Sulfite + trdox  (cytosol)
   Genes: bin60.fa_assembly.RAST.CDS.1758 and bin60.fa_assembly.RAST.CDS.82

enterobacterial common antigen biosynthesis
1. UDP-N-acetyl-D-glucosamine:undecaprenyl-phosphate N-acetyl-D-glucosamine phosphotransferase (rxn08040_c0), EC 2.7.8.33
   UDP-N-acetylglucosamine + Undecaprenylphosphate ⇌ UMP + Undecaprenyl diphospho N-acetyl-glucosamine  (cytosol)
   Genes: bin60.fa_assembly.RAST.CDS.2141_mRNA and bin60.fa_assembly.RAST.CDS.2141 and bin60.fa_assembly.RAST.CDS.3125_mRNA and bin60.fa_assembly.RAST.CDS.3125

Selenocompound metabolism
1. ATP:selenide, water phosphotransferase (rxn02569_c0), EC 2.7.9.3
   H2O + ATP + Selenide → Phosphate + AMP + 2 H+ + Selenophosphate  (cytosol)
   Genes: bin60.fa_assembly.RAST.CDS.1343

long-chain fatty acid activation
1. acyl-coenzyme A ligase (rxn09449_c0), EC 6.2.1.3
   ATP + CoA + ocdca → PPi + AMP + H+ + strcoa  (cytosol)
   Genes: bin60.fa_assembly.RAST.CDS.1856 and bin60.fa_assembly.RAST.CDS.1856_mRNA
2. acyl-coenzyme A ligase (rxn05736_c0), EC 6.2.1.3
   ATP + CoA + Myristic acid → PPi + AMP + H+ + Myristoyl-CoA  (cytosol)
   Genes: bin60.fa_assembly.RAST.CDS.1856 and bin60.fa_assembly.RAST.CDS.1856_mRNA

Glycerolipid metabolism
1. Glycerol:NAD+ oxidoreductase (rxn00763_c0), EC 1.1.1.1, 1.1.1.-, 1.1.1.72, 1.1.1.21
   NAD + Glycerol ⇌ NADH + H+ + D-Glyceraldehyde  (cytosol)
   Genes: bin60.fa_assembly.RAST.CDS.2680

Styrene degradation
1. AMID5 (rxn03839_c0), EC 3.5.1.4
   H2O + Acrylamide → NH3 + Acrylate  (cytosol)
   Genes: bin60.fa_assembly.RAST.CDS.3465_mRNA and bin60.fa_assembly.RAST.CDS.119 and bin60.fa_assembly.RAST.CDS.119_mRNA and bin60.fa_assembly.RAST.CDS.3465

Nucleotide Metabolism
1. adenylate kinase (Inorganic triphosphate) (rxn10052_c0)
   AMP + Triphosphate ⇌ ADP + PPi  (cytosol)
   Genes: bin60.fa_assembly.RAST.CDS.3868 and bin60.fa_assembly.RAST.CDS.3868_mRNA

Other Amino Acid Metabolism
1. Acetamide amidohydrolase (rxn00231_c0), EC 3.5.1.4
   H2O + Acetamide → NH3 + Acetate  (cytosol)
   Genes: bin60.fa_assembly.RAST.CDS.3465_mRNA and bin60.fa_assembly.RAST.CDS.119 and bin60.fa_assembly.RAST.CDS.119_mRNA and bin60.fa_assembly.RAST.CDS.3465

9-decynoate biosynthesis
1. acyl-[acyl-carrier-protein] synthetase  (n-C10:0) (rxn08021_c0), EC 6.2.1.20
   ATP + Decanoate + ACP → PPi + AMP + H+ + Decanoyl-ACP  (cytosol)
   Genes: bin60.fa_assembly.RAST.CDS.4136 or (bin60.fa_assembly.RAST.CDS.4136 and bin60.fa_assembly.RAST.CDS.3091_mRNA and bin60.fa_assembly.RAST.CDS.1630_mRNA and bin60.fa_assembly.RAST.CDS.1630 and bin60.fa_assembly.RAST.CDS.3091)

Cofactor and Prosthetic Group Metabolism
1. hydrogen peroxide reductase (thioredoxin) (rxn09296_c0), EC 1.11.1.-
   H2O2 + trdrd → 2 H2O + trdox  (cytosol)
   Genes: (bin60.fa_assembly.RAST.CDS.1078_mRNA and bin60.fa_assembly.RAST.CDS.1078) or (bin60.fa_assembly.RAST.CDS.121_mRNA and bin60.fa_assembly.RAST.CDS.121)

muropeptide degradation
1. L-alanyl-gamma-glutamate epimerase (rxn08100_c0), EC 5.1.1.20, 5.1.1.-
   L-alanine-D-glutamate ⇌ L-alanine-L-glutamate  (cytosol)
   Genes: bin60.fa_assembly.RAST.CDS.2703_mRNA and bin60.fa_assembly.RAST.CDS.2703

sedoheptulose bisphosphate bypass
1. ATP:Sedoheptulose 7-phosphate 1-phosphotransferase (rxn01343_c0), EC 2.7.1.11
   ATP + Sedoheptulose7-phosphate → ADP + H+ + Sedoheptulose 1,7-bisphosphate  (cytosol)
   Genes: bin60.fa_assembly.RAST.CDS.2224 and bin60.fa_assembly.RAST.CDS.2224_mRNA

pentose phosphate pathway (oxidative branch) I
1. D-glucose-6-phosphate:NADP+ 1-oxidoreductase (rxn00604_c0), EC 1.1.1.363, 1.1.1.49
   NADP + D-glucose-6-phosphate → NADPH + H+ + 6-phospho-D-glucono-1-5-lactone  (cytosol)
   Genes: bin60.fa_assembly.RAST.CDS.2407 and bin60.fa_assembly.RAST.CDS.2407_mRNA

Fatty acid activation
1. fatty-acid--CoA ligase (octadecenoate) (rxn09448_c0)
   ATP + CoA + octadecenoate → PPi + AMP + Octadecenoyl-CoA  (cytosol)
   Genes: bin60.fa_assembly.RAST.CDS.1856 and bin60.fa_assembly.RAST.CDS.1856_mRNA

Nucleotide Salvage Pathway
1. Nucleoside triphosphate pyrophosphorylase (dttp) (rxn09014_c0), EC 3.6.1.-
   H2O + TTP → PPi + 2 H+ + dTMP  (cytosol)
   Genes: bin60.fa_assembly.RAST.CDS.2331_mRNA and bin60.fa_assembly.RAST.CDS.2331
2. ATP aminohydrolase (rxn00064_c0), EC 3.5.4.18
   H2O + ATP + H+ → NH3 + ITP  (cytosol)

Xylene degradation
1. propanal:NAD+ oxidoreductase (CoA-acylating) (rxn09944_c0), EC 1.2.1.-, 1.2.1.87
   NAD + CoA + Propanal ⇌ NADH + H+ + Propionyl-CoA  (cytosol)
   Genes: bin60.fa_assembly.RAST.CDS.1964_mRNA and bin60.fa_assembly.RAST.CDS.1964

cytidylyl molybdenum cofactor biosynthesis
1. molybdenum cofactor cytidylyltransferase (rxn26361_c0), EC 2.7.7.76
   CTP + Mo-molybdopterin ⇌ PPi + MCD  (cytosol)
   Genes: bin60.fa_assembly.RAST.CDS.1348 and bin60.fa_assembly.RAST.CDS.1348_mRNA

reductive acetyl coenzyme A pathway I (homoacetogenic bacteria)
1. [c0] (rxn40505_c0), EC 1.2.7.4
   H2O + CO + 2 Oxidizedferredoxin ⇌ CO2 + 3 H+ + 2 Reducedferredoxin  (cytosol)
   Genes: bin60.fa_assembly.RAST.CDS.3146_mRNA and bin60.fa_assembly.RAST.CDS.3146

S-methyl-5'-thioadenosine degradation III
1. S-methyl-5'-thioadenosine amidohydrolase (rxn16503_c0), EC 3.5.4.31
   H2O + H+ + 5-Methylthioadenosine ⇌ NH3 + 5'-Deoxy-5'-methylthioinosine  (cytosol)
   Genes: bin60.fa_assembly.RAST.CDS.441 or bin60.fa_assembly.RAST.CDS.441

ATP biosynthesis
1. F(1)-ATPase (rxn08173_c0), EC 3.6.3.14, 7.1.2.2
   ADP [cytosol] + Phosphate [cytosol] + 4 H+ [extracellular space] ⇌ H2O [cytosol] + ATP [cytosol] + 3 H+ [cytosol]
   Genes: bin60.fa_assembly.RAST.CDS.2813 and bin60.fa_assembly.RAST.CDS.2817 and bin60.fa_assembly.RAST.CDS.2816 and bin60.fa_assembly.RAST.CDS.2816_mRNA and bin60.fa_assembly.RAST.CDS.2811 and bin60.fa_assembly.RAST.CDS.2812_mRNA and bin60.fa_assembly.RAST.CDS.2817_mRNA and bin60.fa_assembly.RAST.CDS.2812 and bin60.fa_assembly.RAST.CDS.2811_mRNA and bin60.fa_assembly.RAST.CDS.2813_mRNA

Oxidative Phosphorylation
1. Nitrate reductase (Ubiquinol-8) (periplasm) (rxn09001_c0), EC 1.7.99.4
   H+ [extracellular space] + Nitrate [cytosol] + Ubiquinol-8 [cytosol] → H2O [cytosol] + Nitrite [cytosol] + Ubiquinone-8 [cytosol]
   Genes: bin60.fa_assembly.RAST.CDS.2070_mRNA and bin60.fa_assembly.RAST.CDS.2070

methylerythritol phosphate pathway I
1. [c0] (rxn43581_c0), EC 1.17.7.3
   H2O + 1-Hydroxy-2-methyl-2-butenyl 4-diphosphate + Oxidized-flavodoxins ⇌ 2 H+ + 2-C-methyl-D-erythritol2-4-cyclodiphosphate + Reduced-flavodoxins  (cytosol)
   Genes: bin60.fa_assembly.RAST.CDS.3229 and bin60.fa_assembly.RAST.CDS.3229_mRNA

thioredoxin pathway
1. NADPH-thioredoxin reductase (rxn27318_c0), EC 1.8.1.9
   NADP + Red-Thioredoxin ⇌ NADPH + H+ + Ox-Thioredoxin  (cytosol)
   Genes: bin60.fa_assembly.RAST.CDS.1892 and bin60.fa_assembly.RAST.CDS.1892_mRNA

glycogen degradation I
1. maltodextrin phosphorylase (rxn26127_c0), EC 2.4.1.1
   Phosphate + Maltotetraose ⇌ Glucose-1-phosphate + Amylotriose  (cytosol)
   Genes: bin60.fa_assembly.RAST.CDS.1411 and bin60.fa_assembly.RAST.CDS.1411_mRNA

thiazole component of thiamine diphosphate biosynthesis I
1. cysteine:[ThiI sulfur-carrier protein]-L-cysteine sulfurtransferase desulfurase (rxn45692_c0)
   L-Cysteine + Sulfur-Carrier-Proteins-ThiI → L-Alanine + C15812  (cytosol)
   Genes: bin60.fa_assembly.RAST.CDS.1344 and bin60.fa_assembly.RAST.CDS.1344_mRNA and bin60.fa_assembly.RAST.CDS.2324

Transport, Vacuolar
1. H2Ot5 (rxn05319_c0)
   H2O [extracellular space] ⇌ H2O [cytosol]
2. CO2 transporter via diffusion (rxn05467_c0)
   CO2 [extracellular space] ⇌ CO2 [cytosol]

aminopropanol phosphate biosynthesis II
1. L-2-amino-3-oxobutanoate decarboxylation (spontaneous) (rxn02666_c0)
   H+ + L-2-Amino-acetoacetate → CO2 + Aminoacetone  (cytosol)

L-lysine degradation VII
1. RXN-8243 (rxn24718_c0)
   H2O2 + 2-Oxo-6-aminocaproate → H2O + CO2 + 5-Aminopentanoate  (cytosol)

Valine, leucine, and isoleucine metabolism
1. 3-isopropylmalate dehydrogenase (rxn13022_c0)
   NAD + 2-Isopropylmalate → NADH + CO2 + 4MOP  (cytosol)

Teichoic acid biosynthesis
1. trans-hexaprenyltranstransferase (rxn03891_c0), EC 2.5.1.-, 2.5.1.30
   all-trans-Hexaprenyl diphosphate + Isopentenyldiphosphate → PPi + H+ + all-trans-Heptaprenyl diphosphate  (cytosol)

Citric Acid Cycle
1. fumarate reductase (rxn08528_c0), EC 1.3.99.1
   Fumarate + 2-Demethylmenaquinol 8 → Succinate + 2-Demethylmenaquinone 8  (cytosol)